# RNA polymerase - Lactiplantibacillus plantarum WCFS1
KEGG pathway lpl03020
Organism: Lactiplantibacillus plantarum WCFS1 (Prokaryotes > Bacteria > Bacilli > Lactiplantibacillus)
Projected from a reference pathway through KEGG orthologs, so not all of it need apply to this organism.
Class: Genetic Information Processing > Transcription

## Genes
* rpoB (lp_1021): DNA-directed RNA polymerase, beta subunit [K03043; EC 2.7.7.6]
* rpoC (lp_1022): DNA-directed RNA polymerase, beta' subunit [K03046; EC 2.7.7.6]
* rpoA (lp_1062): DNA-directed RNA polymerase, alpha subunit [K03040; EC 2.7.7.6]
* rpoZ (lp_1613): DNA-directed RNA polymerase, omega subunit [K03060; EC 2.7.7.6]
* rpoE (lp_0480): DNA-directed RNA polymerase, delta subunit [K03048]
